Organism: Mus musculus
Category: Metabolite Pathway / Metabolic

## Description
A triglyceride (TG, triacylglycerol, TAG, or triacylglyceride) is an ester derived from glycerol and three fatty acids. Triglycerides are the main constituents of body fat in humans and other animals, as well as vegetable fat. They are also present in the blood to enable the bidirectional transference of adipose fat and blood glucose from the liver, and are a major component of human skin oils. (Wikipedia) De novo biosynthesis of triglycerides is also known as the phosphatidic acid pathway, and it is mainly associated with the liver and adipose tissue. All membrane-localized enzymes are coloured dark green in the image. First, dihydroxyacetone phosphate (or glycerone phosphate) from glycolysis is used by the cytosolic enzyme glycerol-3-phosphate dehydrogenase [NAD(+)] to synthesize sn-glycerol 3-phosphate. Second, the mitochondrial outer membrane enzyme glycerol-3-phosphate acyltransferase esterifies an acyl-group to the sn-1 position of sn-glycerol 3-phosphate to form 1-acyl-sn-glycerol 3-phosphate (lysophosphatidic acid or LPA). The next three steps are localized to the endoplasmic reticulum membrane. The enzyme 1-acyl-sn-glycerol-3-phosphate acyltransferase converts LPA into phosphatidic acid (1,2-diacyl-sn-glycerol 3-phosphate) by esterifying an acyl-group to the sn-2 position of the glycerol backbone. Next, magnesium-dependent phosphatidate phosphatase catalyzes the conversion of phosphatidic acid into diacylglycerol. Last, the enzyme diacylglycerol O-acyltransferase synthesizes triacylglycerol from diacylglycerol and a fatty acyl-CoA.

## Reactions among these elements
1. Dihydroxyacetone phosphate + NADH => Glycerol 3-phosphate + NAD; catalyst: Glycerol-3-phosphate dehydrogenase [NAD(+)], cytoplasmic (Gpd1)
2. cis-Vaccenoyl-CoA + Glycerol 3-phosphate => Coenzyme A + LysoPA(18:1(11Z)/0:0); catalyst: Glycerol-3-phosphate acyltransferase (Gpam), glycerol-3-phosphate acyltransferase
3. LysoPA(18:1(11Z)/0:0) + α-Linolenoyl-CoA => Coenzyme A + PA(18:1(11Z)/18:3(9Z,12Z,15Z)); catalyst: 1-Acyl-sn-glycerol-3-phosphate acyltransferase (Agpat2)
4. PA(18:1(11Z)/18:3(9Z,12Z,15Z)) + Water => DG(18:1(11Z)/18:3(9Z,12Z,15Z)/0:0) + Phosphate; catalyst: Phosphatidate phosphatase (Lpin1)
5. DG(18:1(11Z)/18:3(9Z,12Z,15Z)/0:0) + cis-Vaccenoyl-CoA => TG(18:1(11Z)/18:3(9Z,12Z,15Z)/18:1(11Z)) + Coenzyme A; catalyst: Diacylglycerol O-acyltransferase

## Proteins
Glycerol-3-phosphate dehydrogenase [NAD(+)], cytoplasmic (Gpd1, P13707); Glycerol-3-phosphate dehydrogenase [NAD(+)], cytoplasmic (Gpd1, Q5DTS5); Glycerol-3-phosphate acyltransferase; 1-acyl-sn-glycerol-3-phosphate acyltransferase

## Genes in the diagram
Gpam, Agpat1, Lpin1, Dgat1

## Metabolites
cis-Vaccenoyl-CoA; Coenzyme A; DG(18:1(11Z)/18:3(9Z,12Z,15Z)/0:0); Dihydroxyacetone phosphate; Glycerol 3-phosphate; Hydrogen Ion; LysoPA(18:1(11Z)/0:0); NAD; NADH; PA(18:1(11Z)/18:3(9Z,12Z,15Z)); Phosphate; TG(18:1(11Z)/18:3(9Z,12Z,15Z)/18:1(11Z)); Water; α-Linolenoyl-CoA

## References
PMID 3027100, PMID 3755721, PMID 3015943, PMID 1721057, PMID 16682971, PMID 16141072, PMID 9299423, PMID 14656967, PMID 15367102, PMID 11792863, PMID 11138012, PMID 9789033

Pathway: De Novo Triacylglycerol Biosynthesis TG(18:1(11Z)/18:3(9Z,12Z,15Z)/18:1(11Z)) (SMP0135750)